One subsystem of B. adolescentis H1 (complicatedZ/CGP), a genome-scale metabolic model of an organism or community that the file does not name: 21 reactions and 23 genes.
The model file names no subsystems; reactions are grouped by the subsystem or pathway that their identifiers have in BiGG, VMH, KEGG or MetaCyc, so a group may be only a fragment of its pathway.

reaction | equation | compartment | EC | gene rule | PMID
ATP:L-aspartate 4-phosphotransferase | ATP + L-Aspartate <-> ADP + 4-Phospho-L-aspartate | cytosol | 2.7.2.4 | AAJKHIPM_01018 or AAJKHIPM_01017 | -
L-Aspartate-4-semialdehyde:NADP+ oxidoreductase (phosphorylating) | NADPH + H+ + 4-Phospho-L-aspartate -> NADP + Phosphate + L-Aspartate4-semialdehyde | cytosol | 1.2.1.11 | AAJKHIPM_01016 | -
L-Homoserine:NAD+ oxidoreductase | NAD + L-Homoserine <-> NADH + H+ + L-Aspartate4-semialdehyde | cytosol | 1.1.1.3 | AAJKHIPM_01676 | -
L-Homoserine:NADP+ oxidoreductase | NADP + L-Homoserine <-> NADPH + H+ + L-Aspartate4-semialdehyde | cytosol | 1.1.1.3 | AAJKHIPM_01676 | -
ATP:(R)-glycerate 3-phosphotransferase | ATP + Glycerate -> ADP + H+ + 3-Phosphoglycerate | cytosol | 2.7.1.31 | AAJKHIPM_01532 | -
3-Phospho-D-glycerate:NAD+ 2-oxidoreductase | NAD + 3-Phosphoglycerate <-> NADH + H+ + 3-Phosphonooxypyruvate | cytosol | 1.1.1.95 | AAJKHIPM_00842 or AAJKHIPM_01416 | -
3-Phosphoserine:2-oxoglutarate aminotransferase | 2-Oxoglutarate + phosphoserine <-> L-Glutamate + 3-Phosphonooxypyruvate | cytosol | 2.6.1.52 | AAJKHIPM_00761 | -
ATP:L-homoserine O-phosphotransferase | ATP + L-Homoserine -> ADP + H+ + O-Phospho-L-homoserine | cytosol | 2.7.1.39 | AAJKHIPM_01677 | -
O-phospho-L-homoserine phosphate-lyase (adding water;L-threonine-forming) | H2O + O-Phospho-L-homoserine -> Phosphate + L-Threonine | cytosol | 4.2.3.1, 4.2.99.2 | AAJKHIPM_01184 | -
L-threonine ammonia-lyase (2-oxobutanoate-forming) | L-Threonine -> NH3 + 2-Oxobutyrate | cytosol | 4.3.1.19 | AAJKHIPM_01840 | -
L-threonine acetaldehyde-lyase (glycine-forming) | L-Threonine <-> Glycine + Acetaldehyde | cytosol | 4.1.2.5 | AAJKHIPM_00596 | -
5,10-Methylenetetrahydrofolate:glycine hydroxymethyltransferase | H2O + Glycine + 5-10-Methylenetetrahydrofolate <-> L-Serine + Tetrahydrofolate | cytosol | 2.1.2.1 | AAJKHIPM_01183 | -
L-serine ammonia-lyase | L-Serine -> NH3 + Pyruvate | cytosol | 4.2.1.13, 4.3.1.17, 4.3.1.19 | (AAJKHIPM_00439 and AAJKHIPM_00439) or AAJKHIPM_01840 | -
L-serine hydro-lyase [adding 1-C-(indol-3-yl)glycerol 3-phosphate; L-tryptophan and glyceraldehyde-3-phosphate-forming] | L-Serine + Indoleglycerol phosphate -> H2O + L-Tryptophan + Glyceraldehyde3-phosphate | cytosol | 4.2.1.20 | AAJKHIPM_00228 and AAJKHIPM_00227 | -
L-serine hydro-lyase (adding homocysteine; L-cystathionine-forming) | L-Serine + Homocysteine <-> H2O + (2R)-2-azaniumyl-4-{[(2R)-2-azaniumyl-2-carboxylatoethyl]sulfanyl}butanoate | cytosol | 4.2.1.22 | AAJKHIPM_00640 | -
S-aminomethyldihydrolipoylprotein:(6S)-tetrahydrofolate aminomethyltransferase (ammonia-forming) | Tetrahydrofolate + S-Aminomethyldihydrolipoylprotein -> NH3 + 5-10-Methylenetetrahydrofolate + Dihydrolipolprotein | cytosol | 2.1.2.10 | AAJKHIPM_01731 | -
dihydrolipoylprotein:NAD+ oxidoreductase | NAD + Dihydrolipolprotein <-> NADH + H+ + Lipoylprotein | cytosol | 1.8.1.4 | AAJKHIPM_01242 | -
L-Allothreonine acetaldehyde-lyase | L-Allothreonine <-> Glycine + Acetaldehyde | cytosol | 4.1.2.48, 4.1.2.49, 4.1.2.5 | AAJKHIPM_00596 | -
O-phospho-L-serine phosphohydrolase | H2O + phosphoserine -> Phosphate + L-Serine | cytosol | 3.1.3.3 | AAJKHIPM_00577 | -
L-cystathionine cysteine-lyase (deaminating; 2-oxobutanoate-forming) | H2O + Cystathionine -> NH3 + L-Cysteine + 2-Oxobutyrate | cytosol | 4.4.1.1 | AAJKHIPM_00639 or AAJKHIPM_00618 | -
choline dehydrogenase | NAD + Choline <-> NADH + H+ + Betaine aldehyde | cytosol | 1.1.1.1 | AAJKHIPM_00828 | -

Subsystem: Glycine, serine and threonine metabolism